Fatty Acid Metabolism in an organism or community that the file does not name
Subsystem of ZS_bin_17_pep (JianfengLiu1/Biohydrogen_GEMs_iMeta), a genome-scale metabolic model of an organism or community that the file does not name. It holds 5 reactions.
The model file names no subsystems; reactions are grouped by the subsystem or pathway that their identifiers have in BiGG, VMH, KEGG or MetaCyc, so a group may be only a fragment of its pathway.

- FAD + Tetradecenoyl-CoA (n-C14:1CoA) ⇌ FADH2 + Trans cis tetradeca 2 7 dienoyl CoA in the cytosol. Acyl CoA dehydrogenase  cis tetradec 7 enoyl CoA, no gene assigned.
- H2O + Linoleic coenzyme A → CoA + H+ + Linoleic acid (all cis C18:2) n-6 in the cytosol. Linoleoyl-CoA hydrolase (18:2(9Z,12Z)) (EC 3.1.2.2), no gene assigned. Rhea 40143, 40144; KEGG R08177; MetaNetX MNXR99136.
- ATP + 8 CoA + 7 FAD + 7 H2O + Hexadecanoate (n-C16:0) + 7 NAD+ → 8 Acetyl-CoA + AMP + 7 FADH2 + 7 H+ + 7 NADH + Diphosphate in the cytosol. Fatty acid oxidation (n-C16:0), no gene assigned. MetaNetX MNXR99257.
- ATP + 9 CoA + 8 FAD + 8 H2O + 8 NAD+ + Octadecanoate (n-C18:0) → 9 Acetyl-CoA + AMP + 8 FADH2 + 8 H+ + 8 NADH + Diphosphate in the cytosol. Fatty acid oxidation (octadecanoate), no gene assigned. MetaNetX MNXR99259.
- H2O + Vaccenyl coenzyme A → CoA + H+ + Vaccenic acid in the cytosol. Palmitoyl Coenzyme A Hydrolase, no gene assigned.